Terpenoid backbone biosynthesis in Komagataella pastoris
Subsystem of Pichia pastoris (Schwebus/DTU_Biobuilders_2021), a genome-scale metabolic model of Komagataella pastoris. It holds 11 reactions and 11 genes.

reaction | equation | compartment | EC | gene rule | PMID
(R)-Mevalonate:NADP+ oxidoreductase (CoA acylating) | 2 H+_H + 2 NADPH_C21H30N7O17P3 + (S)-3-Hydroxy-3-methylglutaryl-CoA_C27H44N7O20P3S -> CoA_C21H36N7O16P3S + 2 NADP+_C21H29N7O17P3 + (R)-Mevalonate_C6H12O4 | cytosol | - | PAS_chr2-2_0230 | -
ATP:(R)-mevalonate 5-phosphotransferase | ATP_C10H16N5O13P3 + (R)-Mevalonate_C6H12O4 -> ADP_C10H15N5O10P2 + (R)-5-Phosphomevalonate_C6H13O7P | cytosol | - | PAS_chr1-3_0187 | -
ATP:(R)-5-phosphomevalonate phosphotransferase | ATP_C10H16N5O13P3 + (R)-5-Phosphomevalonate_C6H13O7P -> ADP_C10H15N5O10P2 + (R)-5-Diphosphomevalonate_C6H14O10P2 | cytosol | - | PAS_chr2-2_0318 | -
ATP:(R)-5-diphosphomevalonate carboxy-lyase (adding ATP; | ATP_C10H16N5O13P3 + (R)-5-Diphosphomevalonate_C6H14O10P2 -> ADP_C10H15N5O10P2 + Orthophosphate_H3PO4 + CO2_CO2 + Isopentenyl diphosphate_C5H12O7P2 | cytosol | - | PAS_chr1-4_0003 | -
Coq1 | 2 Isopentenyl diphosphate_C5H12O7P2 + Geranylgeranyl diphosphate_C20H36O7P2 -> 2 Diphosphate_P2H4O7 + all-trans-Hexaprenyl diphosphate_C30H52O7P2 | cytosol | - | PAS_chr3_0291 or PAS_chr4_0819 | -
Dimethylallyl-diphosphate:isopentenyl-diphosphate | Dimethylallyl diphosphate_C5H12O7P2 + Isopentenyl diphosphate_C5H12O7P2 -> Diphosphate_P2H4O7 + Geranyl diphosphate_C10H20O7P2 | cytosol | - | PAS_chr1-4_0314 or PAS_chr3_1007 | -
Geranyl-diphosphate:isopentenyl-diphosphate geranyltrans-transferase | Isopentenyl diphosphate_C5H12O7P2 + Geranyl diphosphate_C10H20O7P2 -> Diphosphate_P2H4O7 + trans,trans-Farnesyl diphosphate_C15H28O7P2 | cytosol | - | PAS_chr1-4_0314 or PAS_chr3_1007 | -
trans,trans-Farnesyl-diphosphate:isopentenyl-diphosphate | trans,trans-Farnesyl diphosphate_C15H28O7P2 + Isopentenyl diphosphate_C5H12O7P2 -> Diphosphate_P2H4O7 + Geranylgeranyl diphosphate_C20H36O7P2 | cytosol | - | PAS_chr3_1007 | -
Farnesyl diphosphate:Isopentenyl diphosphate farnesyl cistransferase | trans,trans-Farnesyl diphosphate_C15H28O7P2 + 14 Isopentenyl diphosphate_C5H12O7P2 -> 14 Diphosphate_P2H4O7 + Dehydrodolichol diphosphate_C20H36O7P2(C5H8)n | cytosol | - | PAS_chr4_0818 or PAS_chr1-1_0424 | -
Dehydrodolichol diphosphate | Dehydrodolichol diphosphate_C20H36O7P2(C5H8)n <-> Dolichyl diphosphate_C20H38O7P2(C5H8)n | cytosol | - | - | -
Isopentenyl-diphosphate delta3-delta2-isomerase | Isopentenyl diphosphate_C5H12O7P2 -> Dimethylallyl diphosphate_C5H12O7P2 | cytosol | - | PAS_chr1-4_0429 | -

Genes: PAS_chr2-2_0230, PAS_chr3_0291, PAS_chr4_0819, PAS_chr1-4_0314, PAS_chr3_1007, PAS_chr4_0818, PAS_chr1-1_0424, PAS_chr1-3_0187, PAS_chr2-2_0318, PAS_chr1-4_0003, PAS_chr1-4_0429